EMBL GEMs Bacillus mycoides ATCC 6462: Threonine and Lysine Metabolism
Organism: Bacillus mycoides ATCC 6462
13 reactions and 19 genes.
The model file names no subsystems; reactions are grouped by the subsystem or pathway that their identifiers have in BiGG, VMH, KEGG or MetaCyc, so a group may be only a fragment of its pathway.

1. Aspartate kinase (ASPK), EC 2.7.2.4
   L-Aspartate + ATP ⇌ 4-Phospho-L-aspartate + ADP  (cytosol)
   Genes: WP_002088068.1 or WP_003188635.1

2. Aspartate-semialdehyde dehydrogenase (ASAD), EC 1.2.1.11
   L-Aspartate 4-semialdehyde + NADP+ + Phosphate ⇌ 4-Phospho-L-aspartate + H+ + NADPH  (cytosol)
   Genes: asd

3. Homoserine dehydrogenase (NADPH) (HSDy), EC 1.1.1.3
   L-Homoserine + NADP+ ⇌ L-Aspartate 4-semialdehyde + H+ + NADPH  (cytosol)
   Genes: EXW63_RS00805 or WP_003192625.1

4. Dihydrodipicolinate synthase (DHDPS)
   L-Aspartate 4-semialdehyde + Pyruvate → 2,3-Dihydrodipicolinate + H+ + 2 H2O  (cytosol)
   Genes: dapA or WP_002127763.1

5. Dihydrodipicolinate reductase (NADPH) (DHDPRy), EC 1.3.1.26
   2,3-Dihydrodipicolinate + H+ + NADPH → NADP+ + 2,3,4,5-Tetrahydrodipicolinate  (cytosol)
   Genes: WP_002126457.1

6. Tetrahydrodipicolinate succinylase (THDPS), EC 2.3.1.117
   H2O + Succinyl-CoA + 2,3,4,5-Tetrahydrodipicolinate → CoA + N-Succinyl-2-L-amino-6-oxoheptanedioate  (cytosol)
   Genes: WP_002129892.1 or WP_002184601.1

7. Succinyldiaminopimelate transaminase (SDPTA), EC 2.6.1.17
   2-Oxoglutarate + N-Succinyl-LL-2,6-diaminoheptanedioate ⇌ L-Glutamate + N-Succinyl-2-L-amino-6-oxoheptanedioate  (cytosol)
   Genes: WP_002127942.1 or WP_033734031.1

8. Homoserine kinase (HSK), EC 2.7.1.39
   ATP + L-Homoserine → ADP + H+ + O-Phospho-L-homoserine  (cytosol)
   Genes: WP_002126931.1

9. Threonine synthase (THRS), EC 4.2.3.1
   H2O + O-Phospho-L-homoserine → Phosphate + L-Threonine  (cytosol)
   Genes: WP_002126930.1

10. Succinyl-diaminopimelate desuccinylase (SDPDS), EC 3.5.1.18
   H2O + N-Succinyl-LL-2,6-diaminoheptanedioate → LL-2,6-Diaminoheptanedioate + Succinate  (cytosol)
   Genes: WP_002127247.1 or WP_003191892.1

11. Diaminopimelate epimerase (DAPE), EC 5.1.1.7
   LL-2,6-Diaminoheptanedioate ⇌ Meso-2,6-Diaminoheptanedioate  (cytosol)
   Genes: dapF

12. Diaminopimelate decarboxylase (DAPDC), EC 4.1.1.20
   Meso-2,6-Diaminoheptanedioate + H+ → CO2 + L-Lysine  (cytosol)
   Genes: lysA

13. Lysine decarboxylase (LYSDC), EC 4.1.1.18
   H+ + L-Lysine → 1,5-Diaminopentane + CO2  (cytosol)
   Genes: WP_002130200.1